Biosynthesis of siderophore group nonribosomal peptides in Corynebacterium pseudotuberculosis CIP 52.97
Subsystem of Path2Models BMID000000142413, a genome-scale metabolic model of Corynebacterium pseudotuberculosis CIP 52.97. It holds 1 reaction and 1 gene.
The model assigns no subsystems; reactions are grouped by the KEGG pathway of their KEGG reaction, so a group may be only a fragment of its pathway. Arrows are two-way because the pipeline did not curate directions.

1. chorismate hydroxymutase, EC 5.4.4.2, 5.4.99.6
   chorismate(2-) <=> isochorismate(2-)  (intracellular)
   Genes: CpCIP5297_0921